Methionine Metabolism in an organism or community that the file does not name
Subsystem of SRR9205582.asm1 (Gibbons-Lab/2021_microbiome_course_data), a genome-scale metabolic model of an organism or community that the file does not name. It holds 27 reactions and 19 genes.
The model file names no subsystems; reactions are grouped by the subsystem or pathway that their identifiers have in BiGG, VMH, KEGG or MetaCyc, so a group may be only a fragment of its pathway.

reaction | equation | compartment | EC | gene rule | PMID
ARD_1: Acireductone dioxygenase | 1,2-Dihydroxy-5-(methylthio)pent-1-en-3-one + O2 → 4-Methylthio-2-oxobutanoate + Formate + H+ | cytosol | 1.13.11.54 | - | -
ARAT: Methionine transaminase | 4-Methylthio-2-oxobutanoate + L-Glutamate ⇌ 2-Oxoglutarate + H+ + L-Methionine | cytosol | 2.6.1.5, 2.6.1.57 | k141_985_7 | -
METAT: Methionine adenosyltransferase | ATP + H2O + L-Methionine → S-Adenosyl-L-methionine + Phosphate + Diphosphate | cytosol | 2.5.1.6 | k141_1068_30 | -
CYTOM: Cytosine 5 methyltransferase | S-Adenosyl-L-methionine + Cytosine ⇌ 5-Methylcytosine + S-Adenosyl-L-homocysteine + H+ | cytosol | 2.1.1.37 | - | -
AHCYSNS: S-adenosylhomocysteine nucleosidase | S-Adenosyl-L-homocysteine + H2O → Adenine + S-Ribosyl-L-homocysteine | cytosol | 3.2.2.9 | k141_707_67 | -
AHCi: Adenosylhomocysteinase | S-Adenosyl-L-homocysteine + H2O ⇌ Adenosine + L-Homocysteine | cytosol | 3.3.1.1 | k141_1068_31 | -
CYSTS: Cystathionine beta synthase | L-Homocysteine + L-Serine → L-Cystathionine + H2O | cytosol | 4.2.1.22 | k141_1701_75 or k141_707_224 | -
CYSTGL: Cystathionine g lyase | L-Cystathionine + H2O → 2-Oxobutanoate + L-Cysteine + Ammonium | cytosol | 4.4.1.1 | k141_619_221 or k141_707_223 | -
METB1: Metb1 (rev) | O Acetyl L homoserine + L-Cysteine ⇌ Acetate + L-Cystathionine + H+ | cytosol | 2.5.1.48 | k141_707_223 | -
HCYSS2 | Acetate + H+ + L-Homocysteine + Sulfite + Oxidized thioredoxin → O Acetyl L homoserine + Reduced thioredoxin + Thiosulfate | cytosol | - | k141_707_223 | -
AHSERL: O acetylhomoserine  thiol  lyase | O Acetyl L homoserine + Methanethiol → Acetate + H+ + L-Methionine | cytosol | 2.5.1.49 | k141_707_223 or (k141_619_221 and k141_707_224) | -
METGL: Methionine g lyase | H2O + L-Methionine → 2-Oxobutanoate + Methanethiol + Ammonium | cytosol | 4.4.1.11 | k141_619_221 or k141_707_223 | -
METOX1s: Methionine oxidation (spontaneous) | Hydrogen peroxide + L-Methionine → H2O + L-Methionine Sulfoxide | cytosol | - | none (spontaneous) | -
METSOXR1: L-methionine-S-oxide reductase | L-Methionine Sulfoxide + Reduced thioredoxin → H2O + L-Methionine + Oxidized thioredoxin | cytosol | 1.8.4.13, 1.8.4.14 | k141_126_77 or k141_619_120 or (k141_126_77 and k141_619_120) | -
METOX2s: Methionine oxidation 2 (spontaneous) | Hydrogen peroxide + L-Methionine → H2O + L-methionine-R-sulfoxide | cytosol | - | none (spontaneous) | -
METSOXR2: L-methionine-R-sulfoxide reductase | L-methionine-R-sulfoxide + Reduced thioredoxin → H2O + L-Methionine + Oxidized thioredoxin | cytosol | 1.8.4.14 | k141_126_77 or k141_1701_46 or k141_619_120 or (k141_126_77 and k141_619_120) | -
MS_1 | L-Homocysteine + 5 Methyltetrahydropteroyltri L glutamate C25H36N8O12 ⇌ Tetrahydropteroyltri L glutamate C24H34N8O12 + L-Methionine | cytosol | - | k141_1558_92 | -
AHSERL2: O acetylhomoserine  thiol  lyase | O Acetyl L homoserine + Hydrogen sulfide → Acetate + H+ + L-Homocysteine | cytosol | 2.5.1.49 | k141_619_221 or k141_707_223 | -
HCYSMT: Homocysteine S-methyltransferase | S-Adenosyl-L-methionine + L-Homocysteine → S-Adenosyl-L-homocysteine + H+ + L-Methionine | cytosol | 2.1.1.10 | k141_619_73 or k141_707_179 | -
METS: Methionine synthase | 5-Methyltetrahydrofolate + L-Homocysteine → H+ + L-Methionine + 5,6,7,8-Tetrahydrofolate | cytosol | 2.1.1.13 | k141_707_179 or k141_814_7 or (k141_707_179 and k141_814_7) | -
MHPGLUT: 5 methyltetrahydropteroyltriglutamate homocysteine S methyltransferase | L-Homocysteine + 5 Methyltetrahydropteroyltri L glutamate C25H36N8O12 → Tetrahydropteroyltri L glutamate C24H34N8O12 + L-Methionine | cytosol | 2.1.1.14 | k141_814_7 | -
SHSL2: O succinylhomoserine lyase  H2S | Hydrogen sulfide + O-Succinyl-L-homoserine ⇌ L-Homocysteine + Succinate + H+ | cytosol | 2.5.1.-, 2.5.1.48 | k141_619_221 or k141_707_223 | -
SHSL2r: O-succinylhomoserine lyase (H2S) | Hydrogen sulfide + O-Succinyl-L-homoserine ⇌ H+ + L-Homocysteine + Succinate | cytosol | 2.5.1.-, 2.5.1.48 | k141_707_223 | -
CYSTL: Cystathionine b-lyase | L-Cystathionine + H2O → L-Homocysteine + Ammonium + Pyruvate | cytosol | 4.4.1.8 | k141_1780_47 or k141_619_221 or k141_707_22 or k141_707_223 or k141_932_1 | -
SHSL1: O-succinylhomoserine lyase (L-cysteine) | L-Cysteine + O-Succinyl-L-homoserine → L-Cystathionine + H+ + Succinate | cytosol | 2.5.1.48 | k141_619_221 or k141_707_223 | -
HSERTA: Homoserine O trans acetylase | Acetyl-CoA + L-Homoserine → O Acetyl L homoserine + CoA | cytosol | 2.3.1.31 | k141_1558_186 or k141_707_223 | -
SHSL4r: O succinylhomoserine lyase  elimination   reversible | H2O + O-Succinyl-L-homoserine → 2-Oxobutanoate + H+ + Ammonium + Succinate | cytosol | 2.5.1.48, 4.2.99.9 | k141_619_221 or k141_707_223 | -

Genes: k141_707_67, k141_1068_31, k141_707_223, k141_619_221, k141_707_224, k141_985_7, k141_1780_47, k141_707_22, k141_932_1, k141_1701_75, k141_619_73, k141_707_179, k141_1558_186, k141_1068_30, k141_814_7, k141_126_77, k141_619_120, k141_1701_46, k141_1558_92